Model Exported from COBRA Toolbox (emilpaulitz/PCM): Valine, leucine and isoleucine degradation
Organism: Arabidopsis thaliana
3 reactions and 1 gene.

- alpha-Ketoglutarate, 2-Oxoglutarate + L-Leucine <=> Glutamate + 4-Methyl-2-oxopentanoate in the chloroplast. L-Leucine:2-oxoglutarate aminotransferase (EC 2.6.1.42), encoded by LOC125202709.
- alpha-Ketoglutarate, 2-Oxoglutarate + L-Valine <=> Glutamate + 3-Methyl-2-oxobutanoate in the chloroplast. L-Valine:2-oxoglutarate aminotransferase (EC 2.6.1.42), encoded by LOC125202709.
- alpha-Ketoglutarate, 2-Oxoglutarate + H+, proton + L-Isoleucine <=> Glutamate + (S)-3-Methyl-2-oxopentanoic acid in the chloroplast. L-Isoleucine:2-oxoglutarate aminotransferase (EC 2.6.1.42), encoded by LOC125202709.